AGORA 1.03 Capnocytophaga ochracea DSM 7271: Folate metabolism
Organism: Capnocytophaga ochracea DSM 7271
30 reactions and 18 genes.

1. 4-amino-4-deoxychorismate synthase, EC 2.6.1.85
   chorismate + L-glutamine -> 4-amino-4-deoxychorismate + L-glutamate(1-)  (cytosol)

2. 4-aminobenzoate synthase, EC 4.1.3.38
   4-amino-4-deoxychorismate -> 4-Aminobenzoate + H+ + pyruvate  (cytosol)

3. dihydropteroate synthase
   2-Amino-4-hydroxy-6-hydroxymethyl-7,8-dihydropteridine + 4-Aminobenzoate -> Dihydropteroate + H2O  (cytosol)
   Genes: g.1959.peg.1832

4. dihydrofolate synthase, EC 6.3.2.12, 6.3.2.17
   ATP + Dihydropteroate + L-glutamate(1-) -> ADP + 7,8-Dihydrofolate + H+ + phosphate  (cytosol)
   Genes: 521097.5.peg.1956

5. dihydrofolate reductase
   7,8-Dihydrofolate + NADP+ <-> Folate + NADPH  (cytosol)
   Genes: g.1959.peg.1166

6. Dihydrofolate Reductase, EC 1.5.1.3
   7,8-Dihydrofolate + H+ + NADPH <-> NADP+ + 5,6,7,8-Tetrahydrofolate  (cytosol)
   Genes: 521097.5.peg.479

7. Folylpolyglutamate Synthetase
   ATP + 4 L-glutamate(1-) + 5,6,7,8-Tetrahydrofolate -> pentaglutamyl folate (THF) + ADP + 3 H2O + H+ + phosphate  (cytosol)
   Genes: 521097.5.peg.1956

8. TetrahydrofolateL-glutamate gamma-ligase (ADP-forming), EC 6.3.2.17
   ATP + L-glutamate(1-) + 5,6,7,8-Tetrahydrofolate -> ADP + H+ + phosphate + Tetrahydrofolyl-[Glu](2)  (cytosol)
   Genes: g.1959.peg.1647 and g.1959.peg.1647

9. Formate-Tetrahydrofolate Ligase
   ATP + Formate + 5,6,7,8-Tetrahydrofolate -> 10-Formyltetrahydrofolate + ADP + phosphate  (cytosol)
   Genes: g.1959.peg.1081

10. Folylpolyglutamate Synthetase (10Fthf)
   10-Formyltetrahydrofolate + ATP + 4 L-glutamate(1-) -> 10-formyltetrahydrofolate-[Glu](5) + ADP + 3 H2O + H+ + phosphate  (cytosol)
   Genes: g.1959.peg.1647 and g.1959.peg.1647

11. Methenyltetrahydrofolate Cyclohydrolase, EC 1.5.1.15, 3.5.4.9
   H2O + 5,10-Methenyltetrahydrofolate <-> 10-Formyltetrahydrofolate + H+  (cytosol)
   Genes: g.1959.peg.1081 or (g.1959.peg.786 and g.1959.peg.786)

12. Glutamate formiminotransferase (EC 2.1.2.5) @ Glutamate formyltransferase
   5-Formiminotetrahydrofolate + L-glutamate(1-) <-> N-Formimidoyl-L-glutamate + H+ + 5,6,7,8-Tetrahydrofolate  (cytosol)
   Genes: g.1959.peg.167

13. Glycine Cleavage System, EC 1.4.4.2, 1.8.1.4, 2.1.2.10
   Glycine + NAD+ + 5,6,7,8-Tetrahydrofolate -> CO2 + 5,10-Methylenetetrahydrofolate + NADH + Ammonium  (cytosol)
   Genes: g.1959.peg.1605

14. methylenetetrahydrofolate reductase NADPH2
   5-Methyltetrahydrofolate + NADP+ <-> 2 H+ + 5,10-Methylenetetrahydrofolate + NADPH  (cytosol)
   Genes: g.1959.peg.1306

15. Methylenetetrahydrofolate Dehydrogenase (NADP), EC 1.5.1.5
   5,10-Methylenetetrahydrofolate + NADP+ <-> 5,10-Methenyltetrahydrofolate + NADPH  (cytosol)
   Genes: g.1959.peg.786 and g.1959.peg.786

16. aminomethyltransferase
   5-formyltetrahydrofolate(2-) + H+ <-> H2O + 5,10-Methenyltetrahydrofolate  (cytosol)
   Genes: g.1959.peg.1605

17. Methylenetetrahydrofolate Dehydrogenase (NAD), EC 1.5.1.15
   5,10-Methylenetetrahydrofolate + NAD+ <-> 5,10-Methenyltetrahydrofolate + NADH  (cytosol)

18. 5-Methyltetrahydrofolate:NAD+ Oxidoreductase / Ec:1.5.1.20
   5-Methyltetrahydrofolate + NAD+ <-> 2 H+ + 5,10-Methylenetetrahydrofolate + NADH  (cytosol)
   Genes: g.1959.peg.1306

19. dihydropteroate synthase, EC 2.5.1.15
   4-Aminobenzoate + 6-hydroxymethyl-dihydropterin pyrophosphate -> Dihydropteroate + Diphosphate  (cytosol)
   Genes: 521097.5.peg.2089

20. dihydropteroate synthase, EC 2.5.1.15
   2-Amino-4-hydroxy-6-hydroxymethyl-7,8-dihydropteridine diphosphate + 4-Aminobenzoate -> Dihydropteroate + Diphosphate  (cytosol)
   Genes: g.1959.peg.1832

21. alkaline phosphatase (Dihydroneopterin), EC 3.1.3.1
   7,8-dihydroneopterin 3-triphosphate(4-) + 3 H2O -> Dihydroneopterin + 2 H+ + 3 phosphate  (cytosol)
   Genes: g.1959.peg.1444

22. dihydroneopterin aldolase
   Dihydroneopterin -> 2-Amino-4-hydroxy-6-hydroxymethyl-7,8-dihydropteridine + glycolaldehyde  (cytosol)
   Genes: g.1959.peg.477

23. 2-amino-4-hydroxy-6-hydroxymethyldihydropteridine diphosphokinase
   2-Amino-4-hydroxy-6-hydroxymethyl-7,8-dihydropteridine + ATP -> 2-Amino-4-hydroxy-6-hydroxymethyl-7,8-dihydropteridine diphosphate + AMP + H+  (cytosol)
   Genes: g.1959.peg.950

24. dihydroneopterin aldolase
   Dihydroneopterin -> 6-hydroxymethyl dihydropterin + glycolaldehyde  (cytosol)
   Genes: 521097.5.peg.1013

25. 6-hydroxymethyl-dihydropterin pyrophosphokinase, EC 2.7.6.3
   6-hydroxymethyl dihydropterin + ATP -> 6-hydroxymethyl-dihydropterin pyrophosphate + AMP + H+  (cytosol)
   Genes: 521097.5.peg.1507

26. 5-Formethyltetrahydrofolate Cyclo-Ligase, EC 6.3.3.2
   5-formyltetrahydrofolate(2-) + ATP -> ADP + 5,10-Methenyltetrahydrofolate + phosphate  (cytosol)
   Genes: g.1959.peg.185

27. GTP 7, 8-8, 9-Dihydrolase, EC 3.5.4.16
   GTP + H2O -> Formamidopyrimidine nucleoside triphosphate  (cytosol)
   Genes: g.1959.peg.1394

28. Formamidopyrimidine Nucleoside Triphosphate 7, 8-8, 9-Dihydrolase, EC 3.5.4.16
   Formamidopyrimidine nucleoside triphosphate + H2O -> 2,5-Diaminopyrimidine nucleoside triphosphate + Formate + H+  (cytosol)
   Genes: g.1959.peg.1394

29. GTP 7, 8-8, 9-Dihydrolase, EC 3.5.4.16
   2,5-Diaminopyrimidine nucleoside triphosphate -> 2,5-Diamino-6-(5-triphosphoryl-3,4-trihydroxy-2-oxopentyl)- amino-4-oxopyrimidine  (cytosol)
   Genes: g.1959.peg.1394

30. 2-Amino-4-Hydroxy-6- (Erythro-1, 2, 3-Trihydroxypropyl) Dihydropteridine Triphosphate 7, 8-8, 9-Dihydrolase, EC 3.5.4.16
   7,8-dihydroneopterin 3-triphosphate(4-) + H2O -> 2,5-Diamino-6-(5-triphosphoryl-3,4-trihydroxy-2-oxopentyl)- amino-4-oxopyrimidine  (cytosol)
   Genes: g.1959.peg.1394

Genes: g.1959.peg.1444, g.1959.peg.1166, 521097.5.peg.479, 521097.5.peg.1956, g.1959.peg.477, 521097.5.peg.1013, g.1959.peg.1832, 521097.5.peg.2089, g.1959.peg.1605, g.1959.peg.1647, g.1959.peg.185, g.1959.peg.1081, g.1959.peg.167, g.1959.peg.950, 521097.5.peg.1507, g.1959.peg.1306, g.1959.peg.786, g.1959.peg.1394